Pathway: D-Amino acid metabolism - Bacillus subtilis QB928
KEGG pathway bsq00470
Organism: Bacillus subtilis QB928 (Prokaryotes > Bacteria > Bacilli > Bacillus)
Genes are placed on KEGG's reference pathway by orthology. The organism may not use every step.
Class: Metabolism > Metabolism of other amino acids

Reactions
D-Ornithine <=> 5-Amino-2-oxopentanoic acid. D-Ornithine + 2-Oxo acid <=> 5-Amino-2-oxopentanoic acid + D-Amino acid (R02459, EC 2.6.1.21). Catalysed by D-alanine transaminase: dat (B657_09670).
D-Arginine <=> 5-Guanidino-2-oxopentanoate. D-Arginine + 2-Oxo acid <=> 5-Guanidino-2-oxopentanoate + D-Amino acid (R02924, EC 2.6.1.21). Catalysed by D-alanine transaminase: dat.
L-Arginine <=> D-Arginine (R00567, EC 5.1.1.10). Catalysed by amino-acid racemase: racX (B657_34430).
L-Alanine <=> D-Alanine (R00401, EC 5.1.1.1). Catalysed by alanine racemase: alrB (B657_17640).
D-Alanine <=> Pyruvate. D-Alanine + 2-Oxoglutarate <=> Pyruvate + D-Glutamate (R01148, EC 2.6.1.21). Catalysed by D-alanine transaminase: dat.
D-Alanine => D-Alanyl-D-alanine. ATP + 2 D-Alanine <=> ADP + Orthophosphate + D-Alanyl-D-alanine (R01150, EC 6.3.2.4). Catalysed by D-alanine-D-alanine ligase: ddl (B657_04560).
D-Alanine <=> Pyruvate. D-Amino acid + Pyruvate <=> 2-Oxo acid + D-Alanine (R01344, EC 2.6.1.21). Catalysed by D-alanine transaminase: dat.
D-Alanine => O-D-Alanyl-poly(ribitol phosphate). ATP + D-Alanine + Poly(ribitol phosphate) <=> AMP + Diphosphate + O-D-Alanyl-poly(ribitol phosphate) (R02718, EC 6.1.1.13). Catalysed by D-alanine--poly(phosphoribitol) ligase subunit 1: dltA (B657_38500); D-alanine--poly(phosphoribitol) ligase subunit 2: dltC (B657_38520).
L-Glutamine <=> D-Glutamine (R00579, EC 5.1.1.10). Catalysed by amino-acid racemase: racX.
D-Glutamine => D-Glutamate. D-Glutamine + H2O <=> D-Glutamate + Ammonia (R01579, EC 3.5.1.2). Catalysed by glutaminase: glsA (B657_02430), glsB (B657_14830); phosphoribosylformylglycinamidine synthase subunit PurQ / glutaminase: purQ (B657_06470).
D-Glutamate => UDP-N-acetylmuramoyl-L-alanyl-D-glutamate. ATP + UDP-N-acetylmuramoyl-L-alanine + D-Glutamate <=> ADP + Orthophosphate + UDP-N-acetylmuramoyl-L-alanyl-D-glutamate (R02783, EC 6.3.2.9). Catalysed by UDP-N-acetylmuramoylalanine--D-glutamate ligase: murD (B657_15200).
N-Acetyl-D-glutamate <=> N-Acetyl-L-glutamate (R13097, EC 5.1.1.25). Catalysed by L-Ala-D/L-Glu epimerase / N-acetyl-D-glutamate racemase: ykfB (B657_12980).
L-Glutamate <=> D-Glutamate (R00260, EC 5.1.1.3). Catalysed by glutamate racemase: yrpC (B657_26810), racE (B657_28390).
L-Serine <=> D-Serine (R00589, EC 5.1.1.10). Catalysed by amino-acid racemase: racX.
D-Serine <=> Pyruvate. D-Serine <=> Pyruvate + Ammonia (R00221, EC 4.3.1.18). Catalysed by D-serine dehydratase: dsdA (B657_23770).
L-Ornithine <=> D-Ornithine (R00672, EC 5.1.1.10). Catalysed by amino-acid racemase: racX.
D-Phenylalanine <=> Phenylpyruvate. D-Phenylalanine + 2-Oxoglutarate <=> Phenylpyruvate + D-Glutamate (R01582, EC 2.6.1.21). Catalysed by D-alanine transaminase: dat.
L-Cysteine <=> D-Cysteine (R00903, EC 5.1.1.10). Catalysed by amino-acid racemase: racX.
LL-2,6-Diaminoheptanedioate <=> meso-2,6-Diaminoheptanedioate (R02735, EC 5.1.1.7). Catalysed by diaminopimelate epimerase: dapF (B657_32170).
meso-2,6-Diaminoheptanedioate => L-Lysine. meso-2,6-Diaminoheptanedioate <=> L-Lysine + CO2 (R00451, EC 4.1.1.20). Catalysed by diaminopimelate decarboxylase: lysA (B657_23380).
L-Lysine <=> D-Lysine (R00460, EC 5.1.1.10). Catalysed by amino-acid racemase: racX.
D-Lysine => 6-Amino-2-oxohexanoate. D-Lysine + 2-Oxo acid <=> 6-Amino-2-oxohexanoate + D-Amino acid (R02851, EC 2.6.1.21). Catalysed by D-alanine transaminase: dat.
